SRR9222462.asm1 (Gibbons-Lab/2021_microbiome_course_data): Reactions with no subsystem
Organism: an organism or community that the file does not name
33 reactions and 20 genes.

reaction | equation | compartment | EC | gene rule | PMID
AALDH: Aryl alcohol dehydrogenase | Nicotinamide adenine dinucleotide - reduced + Phenylacetaldehyde ⇌ Nicotinamide adenine dinucleotide + Phenylethyl alcohol | cytosol | - | k141_129_19 | -
ADSELR: Phosphoadenylyl selenate reductase  thioredoxin | 3'-Phosphoadenylylselenate + Reduced thioredoxin → 2 H+ + Adenosine 3',5'-bisphosphate + Selenite + Oxidized thioredoxin | cytosol | - | k141_64_84 | -
AHMMPS2: Phosphomethylpyrimidine synthase | 5-amino-1-(5-phospho-D-ribosyl)imidazole + S-Adenosyl-L-methionine → 4-Amino-2-methyl-5-phosphomethylpyrimidine + Carbon monoxide + 5'-Deoxyadenosine + Formate + H+ + L-Methionine | cytosol | - | k141_60_97 | -
AHMMPDPT: 4-amino-5-hydroxymethyl-2-methylpyrimidine 5-phosphotransferase (ATP) | 4-Amino-2-methyl-5-phosphomethylpyrimidine + ATP → 2-Methyl-4-amino-5-hydroxymethylpyrimidine diphosphate + ADP + H+ | cytosol | - | - | -
Growth: Biomass reaction | 0.000223 10-Formyltetrahydrofolate + 0.513689 L-Alanine + 0.000223 S-Adenosyl-L-methionine + 0.295792 L-Arginine + 0.241055 L-Asparagine + 0.241055 L-Aspartate + 54.1248 ATP + 0.005205 Calcium + 0.005205 Chloride + 0.000576 Coenzyme A + 0.0001 Co2+ + 0.133508 CTP + 0.000709 Copper + 0.09158 L-Cysteine + 0.026166 DATP + 0.027017 DCTP + 0.027017 DGTP + 0.026166 DTTP + 0.000223 Flavin adenine dinucleotide oxidized + 0.006715 Fe2+ + 0.007808 Iron (Fe3+) + 0.26316 L-Glutamine + 0.26316 L-Glutamate + 0.612638 Glycine + 0.215096 GTP + 48.6015 H2O + 0.094738 L-Histidine + 0.290529 L-Isoleucine + 0.195193 Potassium + 0.450531 L-Leucine + 0.343161 L-Lysine + 0.153686 L-Methionine + 0.008675 Magnesium + 0.000223 5,10-Methylenetetrahydrofolate + 0.000691 Manganese + 0.0001 Menaquinol 8 + 0.001831 Nicotinamide adenine dinucleotide + 0.000447 Nicotinamide adenine dinucleotide phosphate + 0.185265 L-Phenylalanine + 0.221055 L-Proline + 0.000223 Pyridoxal 5'-phosphate + 0.000223 Riboflavin C17H20N4O6 + 0.215792 L-Serine + 0.004338 Sulfate + 0.000223 5,6,7,8-Tetrahydrofolate + 0.000223 Thiamine diphosphate + 0.253687 L-Threonine + 0.056843 L-Tryptophan + 0.137896 L-Tyrosine + 0.1 Undecaprenyl-diphospho-N-acetylmuramoyl-(N-acetylglucosamine)-L-ala-D-glu-meso-2,6-diaminopimeloyl-D-ala-D-ala + 0.144104 UTP + 0.423162 L-Valine + 0.000341 Zinc → 53.95 ADP + 53.95 H+ + 53.9457 Phosphate + 0.773903 Diphosphate | cytosol | - | - | -
CTPS1_2: CTP synthase (NH3) | ATP + Ammonia + UTP → ADP + CTP + H+ + Phosphate | cytosol | - | k141_95_123 | -
CYSLY3: Cysteine lyase (nadph) | L-Cysteine + H+ + Nicotinamide adenine dinucleotide phosphate - reduced → L-Alanine + Hydrogen sulfide + Nicotinamide adenine dinucleotide phosphate | cytosol | - | k141_2_92 | -
DHPPDA_2: Diaminohydroxyphosphoribosylaminopyrimidine deaminase | 2 5 Diamino 6 hydroxy 4 5 phosphoribosylamino pyrimidine + H2O → 5-Amino-6-(5'-phosphoribosylamino)uracil + Ammonia | cytosol | - | k141_120_11 | -
FGFT | N2-Formyl-N1-(5-phospho-D-ribosyl)glycinamide + 2 H+ + 5,6,7,8-Tetrahydrofolate → N1-(5-Phospho-D-ribosyl)glycinamide + H2O + 5,10-Methenyltetrahydrofolate | cytosol | - | k141_66_43 | -
FRDx: Fumarate reductase NADH | Fumarate + H+ + Nicotinamide adenine dinucleotide - reduced → Nicotinamide adenine dinucleotide + Succinate | cytosol | - | k141_126_10 | -
GLNS_1: Glutamine synthetase | ATP + L-Glutamate + Ammonia → ADP + L-Glutamine + Phosphate | cytosol | - | k141_95_120 or k141_95_121 | -
GLUTRS_2: Glutamyl tRNA synthetase | ATP + L-Glutamate + TRNA (Glu) → AMP + L-Glutamyl-tRNA(Glu) + Diphosphate | cytosol | - | k141_142_68 | -
GRXR: Glutaredoxin reductase | Glutaredoxin (oxidized) + 2 Reduced glutathione → Glutaredoxin (reduced) + Oxidized glutathione | cytosol | 1.8.4.2 | - | -
HISTDa_1: Histidinol dehydrogenase | L-Histidinol + Nicotinamide adenine dinucleotide → 2 H+ + L-Histidinal + Nicotinamide adenine dinucleotide - reduced | cytosol | - | k141_170_24 | -
HISTDb_1: Histidinal dehydrogenase | H2O + L-Histidinal + Nicotinamide adenine dinucleotide → H+ + L-Histidine + Nicotinamide adenine dinucleotide - reduced | cytosol | - | k141_170_24 | -
HMBS_1: Hydroxymethylbilane synthase | H2O + 4 Porphobilinogen → 4 H+ + Hydroxymethylbilane + 4 Ammonia | cytosol | - | - | -
MECDPDH3_syn: 2C-methyl-D-erythritol 2,4 cyclodiphosphate dehydratase (FRDX) | 2-C-methyl-D-erythritol 2,4-cyclodiphosphate + 2 Reduced ferredoxin + H+ → 2 Oxidized ferredoxin + 1-hydroxy-2-methyl-2-(E)-butenyl 4-diphosphate + H2O | cytosol | - | k141_29_32 | -
NADHPO: NADH peroxidase | Hydrogen peroxide + H+ + Nicotinamide adenine dinucleotide - reduced → 2 H2O + Nicotinamide adenine dinucleotide | cytosol | 1.11.1.1 | k141_150_14 or k141_49_38 | -
NOX: NADH oxidase | H+ + Nicotinamide adenine dinucleotide - reduced + O2 → Hydrogen peroxide + Nicotinamide adenine dinucleotide | cytosol | 1.6.3.1, 1.6.3.3 | k141_49_38 and k141_49_39 | -
PDC | 2-(alpha-Hydroxyethyl)thiamine diphosphate ⇌ Acetaldehyde + Thiamine diphosphate | cytosol | - | - | -
ACLSa_1: Pyruvate acetaldehydetransferase (decarboxylating) | 2 H+ + Pyruvate + Thiamine diphosphate → 2-(alpha-Hydroxyethyl)thiamine diphosphate + CO2 | cytosol | - | k141_138_24 and k141_138_25 | -
ACHBS2: 2-aceto-2-hydroxybutanoate synthase | 2-(alpha-Hydroxyethyl)thiamine diphosphate + 2-Oxobutanoate → (S)-2-Aceto-2-hydroxybutanoate + H+ + Thiamine diphosphate | cytosol | - | k141_138_24 and k141_138_25 | -
ACLSb_1: Acetolactate synthase | 2-(alpha-Hydroxyethyl)thiamine diphosphate + Pyruvate → (S)-2-Acetolactate + H+ + Thiamine diphosphate | cytosol | - | k141_138_24 and k141_138_25 | -
THRD_L_1: L-threonine deaminase | L-Threonine → 2-Oxobutanoate + H+ + Ammonia | cytosol | - | k141_138_21 | -
aratyr1: Aromatic amino acid aminotransferase tyrosine | 4-Methyl-2-oxopentanoate + L-Tyrosine ⇌ 3-(4-Hydroxyphenyl)pyruvate + L-Leucine | cytosol | - | k141_38_29 | -
aratyr2: Aromatic amino acid aminotransferase tyrosine | (S)-3-Methyl-2-oxopentanoate + L-Tyrosine ⇌ 3-(4-Hydroxyphenyl)pyruvate + L-Isoleucine | cytosol | - | k141_38_29 | -
aratyr3: Aromatic amino acid aminotransferase tyrosine | Phenylpyruvate + L-Tyrosine ⇌ 3-(4-Hydroxyphenyl)pyruvate + L-Phenylalanine | cytosol | - | k141_38_29 | -
aratyr4: Aromatic amino acid aminotransferase tyrosine | Indolepyruvate + L-Tyrosine ⇌ 3-(4-Hydroxyphenyl)pyruvate + L-Tryptophan | cytosol | - | k141_38_29 | -
araphe3: Aromatic amino acid aminotransferase phenylalanine | Indolepyruvate + L-Phenylalanine ⇌ Phenylpyruvate + L-Tryptophan | cytosol | - | k141_38_29 | -
araphe1: Aromatic amino acid aminotransferase phenylalanine | 4-Methyl-2-oxopentanoate + L-Phenylalanine ⇌ L-Leucine + Phenylpyruvate | cytosol | - | k141_38_29 | -
aratry1: Aromatic amino acid aminotransferase tryptophan | 4-Methyl-2-oxopentanoate + L-Tryptophan ⇌ Indolepyruvate + L-Leucine | cytosol | - | k141_38_29 | -
aratry2: Aromatic amino acid aminotransferase tryptophan | (S)-3-Methyl-2-oxopentanoate + L-Tryptophan ⇌ L-Isoleucine + Indolepyruvate | cytosol | - | k141_38_29 | -
araphe2: Aromatic amino acid aminotransferase phenylalanine | (S)-3-Methyl-2-oxopentanoate + L-Phenylalanine ⇌ L-Isoleucine + Phenylpyruvate | cytosol | - | k141_38_29 | -

Genes: k141_129_19, k141_138_24, k141_138_25, k141_64_84, k141_60_97, k141_95_123, k141_2_92, k141_120_11, k141_66_43, k141_126_10, k141_95_120, k141_95_121, k141_142_68, k141_170_24, k141_29_32, k141_150_14, k141_49_38, k141_49_39, k141_138_21, k141_38_29